Cardiolipin Biosynthesis CL(i-14:0/i-12:0/i-20:0/a-13:0)[rac] (SMP0377796)

Organism: Homo sapiens
Category: Metabolite Pathway / Metabolic

Reactions among these elements:
1. Dihydroxyacetone phosphate + NADH => Glycerol 3-phosphate + NAD; catalysed by Glycerol-3-phosphate dehydrogenase [NAD(+)], cytoplasmic (GPD1)
2. Isotetradecanoyl-CoA + Glycerol 3-phosphate => Coenzyme A + LysoPA(i-14:0/0:0); catalysed by Glycerol-3-phosphate acyltransferase (GPAM)
3. LysoPA(i-14:0/0:0) + Isododecanoyl-CoA => PA(i-14:0/i-12:0) + Coenzyme A; catalysed by 1-Acyl-sn-glycerol-3-phosphate acyltransferase epsilon (AGPAT5)
4. Cytidine triphosphate + PA(i-14:0/i-12:0) => Pyrophosphate + CDP-DG(i-14:0/i-12:0); catalysed by Phosphatidate cytidylyltransferase 2 (CDS2)
5. CDP-DG(i-14:0/i-12:0) + Glycerol 3-phosphate => PGP(i-14:0/i-12:0) + Cytidine monophosphate; catalysed by CDP-diacylglycerol--glycerol-3-phosphate 3-phosphatidyltransferase, mitochondrial (PGS1)

Proteins:
Glycerol-3-phosphate dehydrogenase [NAD(+)], cytoplasmic (GPD1, P21695); 1-Acyl-sn-glycerol-3-phosphate acyltransferase epsilon (AGPAT5, Q9NUQ2); Phosphatidate cytidylyltransferase 2 (CDS2, O95674); CDP-diacylglycerol--glycerol-3-phosphate 3-phosphatidyltransferase, mitochondrial (PGS1, Q32NB8); Phosphatidylglycerophosphatase and protein-tyrosine phosphatase 1 (PTPMT1, Q8WUK0); Cardiolipin synthase (CRLS1, Q9UJA2); Glycerol-3-phosphate acyltransferase

Genes in the diagram:
GPAM

Metabolites:
CDP-DG(i-14:0/i-12:0); CDP-DG(i-20:0/a-13:0); Coenzyme A; Cytidine monophosphate; Cytidine triphosphate; Dihydroxyacetone phosphate; Glycerol 3-phosphate; Hydrogen Ion; Isododecanoyl-CoA; Isotetradecanoyl-CoA; LysoPA(i-14:0/0:0); NAD; NADH; PA(i-14:0/i-12:0); PG(16:0/16:0); PGP(i-14:0/i-12:0); Phosphate; Pyrophosphate; Water

Summary:
Cardiolipin (CL) is an important component of the inner mitochondrial membrane where it constitutes about 20% of the total lipid composition. It is essential for the optimal function of numerous enzymes that are involved in mitochondrial energy metabolism (Wikipedia). Cardiolipin biosynthesis occurs mainly in the mitochondria, but there also exists an alternative synthesis route for CDP-diacylglycerol that takes place in the endoplasmic reticulum. This second route may supplement this pathway. All membrane-localized enzymes are coloured dark green in the image. First, dihydroxyacetone phosphate (or glycerone phosphate) from glycolysis is used by the cytosolic enzyme glycerol-3-phosphate dehydrogenase [NAD(+)] to synthesize sn-glycerol 3-phosphate. Second, the mitochondrial outer membrane enzyme glycerol-3-phosphate acyltransferase esterifies an acyl-group to the sn-1 position of sn-glycerol 3-phosphate to form 1-acyl-sn-glycerol 3-phosphate (lysophosphatidic acid or LPA). Third, the enzyme 1-acyl-sn-glycerol-3-phosphate acyltransferase converts LPA into phosphatidic acid (PA or 1,2-diacyl-sn-glycerol 3-phosphate) by esterifying an acyl-group to the sn-2 position of the glycerol backbone. PA is then transferred to the inner mitochondrial membrane to continue cardiolipin synthesis. Fourth, magnesium-dependent phosphatidate cytidylyltransferase catalyzes the conversion of PA into CDP-diacylglycerol. Fifth, CDP-diacylglycerol--glycerol-3-phosphate 3-phosphatidyltransferase synthesizes phosphatidylglycerophosphate (PGP). Sixth, phosphatidylglycerophosphatase and protein-tyrosine phosphatase dephosphorylates PGP to form phosphatidylglycerol (PG). Last, cardiolipin synthase catalyzes the synthesis of cardiolipin by transferring a phosphatidyl group from a second CDP-diacylglycerol to PG. It requires a divalent metal cation cofactor.

References:
PMID 16678169, PMID 21173190, PMID 22409430, PMID 24549054, PMID 7772607, PMID 14702039, PMID 17974005